D-Glutamine and D-glutamate metabolism in Planktomarina temperata RCA23
Subsystem of KBase model GCF_000738435.1, a genome-scale metabolic model of Planktomarina temperata RCA23. It holds 3 reactions and 3 genes.
The model file names no subsystems; reactions are grouped by the subsystem or pathway that their identifiers have in BiGG, VMH, KEGG or MetaCyc, so a group may be only a fragment of its pathway.

reaction | equation | compartment | EC | gene rule | PMID
rxn02286_c0: UDP-N-acetylmuramate:L-alanine ligase (ADP-forming) | ATP + L-Alanine + UDP-MurNAc => ADP + Phosphate + H+ + UDP-N-acetylmuramoyl-L-alanine | cytosol | 6.3.2.8 | RCA23_RS05340 | -
rxn02008_c0: UDP-N-acetylmuramoyl-L-alanine:D-glutamate ligase(ADP-forming) | ATP + D-Glutamate + UDP-N-acetylmuramoyl-L-alanine => ADP + Phosphate + H+ + UDP-N-acetylmuramoyl-L-alanyl-D-glutamate | cytosol | 6.3.2.9 | RCA23_RS05305 | -
rxn00193_c0: glutamate racemase | L-Glutamate <=> D-Glutamate | cytosol | 5.1.1.3 | RCA23_RS07560 | -

Genes: RCA23_RS05340, RCA23_RS05305, RCA23_RS07560